Valine, Leucine, and Isoleucine Metabolism in Escherichia coli str. K-12 substr. MG1655
Subsystem of model_red (coltonlloyd/OptAux), a genome-scale metabolic model of Escherichia coli str. K-12 substr. MG1655. It holds 16 reactions and 15 genes.

1. Dihydroxy-acid dehydratase (2,3-dihydroxy-3-methylbutanoate), EC 4.2.1.9
   (R)-2,3-Dihydroxy-3-methylbutanoate → H2O + 3-Methyl-2-oxobutanoate  (cytosol)
   Genes: ilvD

2. 2-isopropylmalate synthase, EC 2.3.3.13
   H2O + 3-Methyl-2-oxobutanoate + Acetyl-CoA → 3-Carboxy-3-hydroxy-4-methylpentanoate + CoA + H+  (cytosol)
   Genes: leuA

3. 2-isopropylmalate hydratase, EC 4.2.1.33
   2-Isopropylmaleate + H2O ⇌ 3-Carboxy-3-hydroxy-4-methylpentanoate  (cytosol)
   Genes: leuD and leuC

4. Valine transaminase, EC 2.6.1.42, 2.6.1.6
   2-Oxoglutarate + L-Valine ⇌ L-Glutamate + 3-Methyl-2-oxobutanoate  (cytosol)
   Genes: ilvE

5. Valine-pyruvate aminotransferase, EC 2.6.1.66
   L-Alanine + 3-Methyl-2-oxobutanoate ⇌ Pyruvate + L-Valine  (cytosol)
   Genes: avtA

6. 2-aceto-2-hydroxybutanoate synthase, EC 2.2.1.6
   Pyruvate + 2-Oxobutanoate + H+ → (S)-2-Aceto-2-hydroxybutanoate + CO2  (cytosol)
   Genes: (ilvN and ilvB) or (ilvI and ilvH)

7. Ketol-acid reductoisomerase (2-Acetolactate), EC 1.1.1.86
   (S)-2-Aceto-2-hydroxybutanoate + NADPH + H+ ⇌ (R)-2,3-Dihydroxy-3-methylpentanoate + NADP+  (cytosol)
   Genes: ilvC

8. Dihydroxy-acid dehydratase (2,3-dihydroxy-3-methylpentanoate), EC 4.2.1.9
   (R)-2,3-Dihydroxy-3-methylpentanoate → (S)-3-Methyl-2-oxopentanoate + H2O  (cytosol)
   Genes: ilvD

9. Isoleucine transaminase, EC 2.6.1.42
   2-Oxoglutarate + L-Isoleucine ⇌ L-Glutamate + (S)-3-Methyl-2-oxopentanoate  (cytosol)
   Genes: ilvE

10. Leucine transaminase (irreversible), EC 2.6.1.42, 2.6.1.6, 2.6.1.67
   L-Glutamate + 4-Methyl-2-oxopentanoate → 2-Oxoglutarate + L-Leucine  (cytosol)
   Genes: ilvE or tyrB

11. Acetolactate synthase, EC 2.2.1.6
   2 Pyruvate + H+ → CO2 + (S)-2-Acetolactate  (cytosol)
   Genes: (ilvN and ilvB) or (ilvI and ilvH)

12. Ketol-acid reductoisomerase (2,3-dihydroxy-3-methylbutanoate), EC 1.1.1.383, 1.1.1.86
   NADP+ + (R)-2,3-Dihydroxy-3-methylbutanoate ⇌ NADPH + H+ + (S)-2-Acetolactate  (cytosol)
   Genes: ilvC

13. 3-isopropylmalate dehydrogenase, EC 1.1.1.85
   3-Carboxy-2-hydroxy-4-methylpentanoate + NAD+ → 3-Carboxy-4-methyl-2-oxopentanoate + NADH + H+  (cytosol)
   Genes: leuB

14. 2-Oxo-4-methyl-3-carboxypentanoate decarboxylation, EC 1.1.1.85
   3-Carboxy-4-methyl-2-oxopentanoate + H+ → CO2 + 4-Methyl-2-oxopentanoate  (cytosol)
   Genes: none (spontaneous)

15. 3-isopropylmalate dehydratase, EC 4.2.1.33
   3-Carboxy-2-hydroxy-4-methylpentanoate ⇌ 2-Isopropylmaleate + H2O  (cytosol)
   Genes: leuD and leuC

16. L-threonine deaminase, EC 4.3.1.19
   L-Threonine → 2-Oxobutanoate + Ammonium  (cytosol)
   Genes: tdcB or ilvA